One subsystem of Model Exported from COBRA Toolbox (jzavorskas/GCB_Diatom), a genome-scale metabolic model of an organism or community that the file does not name: 16 reactions and 9 genes.

1. UDP galactose:undecaprenyl-phosphate galactose phosphotransferase, EC 2.7.8.6
   UDP-galactose + Undecaprenylphosphate <=> UMP + alpha-D-Galactosyl-diphosphoundecaprenol  (vegetative cytoplasm)
   Genes: A3776_RS03570

2. UDP-N-acetyl-D-glucosamine:undecaprenyl-phosphate N-acetyl-D-glucosamine phosphotransferase, EC 2.7.8.33
   UDP-N-acetylglucosamine + Undecaprenylphosphate <=> UMP + Undecaprenyl diphospho N-acetyl-glucosamine  (vegetative cytoplasm)
   Genes: A3776_RS10155 or A3776_RS10630

3. (R)-3-Hydroxytetradecanoly-[acyl-carrier-protein]:UDP-N-acetyl-glucosamine 3-O-(3-hydroxytetradecanoyl)transferase, EC 2.3.1.129
   UDP-N-acetylglucosamine + HMA <=> UDP-3-O-(beta-hydroxymyristoyl)-N-acetylglucosamine + ACP  (vegetative cytoplasm)
   Genes: A3776_RS10505

4. UDP-3-O-[(3R)-3-hydroxymyristoyl]-N-acetylglucosamine amidohydrolase, EC 3.5.1.108
   H2O + UDP-3-O-(beta-hydroxymyristoyl)-N-acetylglucosamine => Acetate + UDP-3-O-(beta-hydroxymyristoyl)-D-glucosamine  (vegetative cytoplasm)
   Genes: A3776_RS10495

5. (3R)-3-hydroxymyristoyl-[acyl-carrier protein]:UDP-3-O-[(3R)-3-hydroxymyristoyl]-alpha-D-glucosamine N-acetyltransferase, EC 2.3.1.191
   UDP-3-O-(beta-hydroxymyristoyl)-D-glucosamine + HMA => H+ + UDP-2,3-bis(3-hydroxytetradecanoyl)glucosamine + ACP  (vegetative cytoplasm)
   Genes: A3776_RS03680

6. UDP-2,3-bis(3-hydroxytetradecanoyl)glucosamine:2,3-bis-(3-hydroxytetradecanoyl)-alpha-D-glucosaminyl-1-phosphate 2,3-bis(3-hydroxytetradecanoyl)-glucosaminyltransferase, EC 2.4.1.182
   UDP-2,3-bis(3-hydroxytetradecanoyl)glucosamine + Lipid X => UDP + Lipid A disaccharide  (vegetative cytoplasm)
   Genes: A3776_RS07360 or A3776_RS10510

7. UDP-2,3-bis(3-hydroxytetradecanoyl)glucosamine diphosphatase, EC 3.6.1.54
   H2O + UDP-2,3-bis(3-hydroxytetradecanoyl)glucosamine => 2 H+ + UMP + Lipid X  (vegetative cytoplasm)
   Genes: unknown gene

8. heptosyltransferase II (LPS core synthesis), EC 2.-.-.-
   ADP-L-glycero-D-manno-heptose + heptosyl-kdo2-lipidA <=> ADP + heptosyl-heptosyl-kdo2-lipidA  (vegetative cytoplasm)
   Genes: A3776_RS13025

9. UDP galactose:undecaprenyl-phosphate galactose phosphotransferase, EC 2.7.8.6
   UDP-galactose + Undecaprenylphosphate <=> UMP + alpha-D-Galactosyl-diphosphoundecaprenol  (heterocyst cytoplasm)
   Genes: A3776_RS03570

10. UDP-N-acetyl-D-glucosamine:undecaprenyl-phosphate N-acetyl-D-glucosamine phosphotransferase, EC 2.7.8.33
   UDP-N-acetylglucosamine + Undecaprenylphosphate <=> UMP + Undecaprenyl diphospho N-acetyl-glucosamine  (heterocyst cytoplasm)
   Genes: A3776_RS10155 or A3776_RS10630

11. (R)-3-Hydroxytetradecanoly-[acyl-carrier-protein]:UDP-N-acetyl-glucosamine 3-O-(3-hydroxytetradecanoyl)transferase, EC 2.3.1.129
   UDP-N-acetylglucosamine + HMA <=> UDP-3-O-(beta-hydroxymyristoyl)-N-acetylglucosamine + ACP  (heterocyst cytoplasm)
   Genes: A3776_RS10505

12. UDP-3-O-[(3R)-3-hydroxymyristoyl]-N-acetylglucosamine amidohydrolase, EC 3.5.1.108
   H2O + UDP-3-O-(beta-hydroxymyristoyl)-N-acetylglucosamine => Acetate + UDP-3-O-(beta-hydroxymyristoyl)-D-glucosamine  (heterocyst cytoplasm)
   Genes: A3776_RS10495

13. (3R)-3-hydroxymyristoyl-[acyl-carrier protein]:UDP-3-O-[(3R)-3-hydroxymyristoyl]-alpha-D-glucosamine N-acetyltransferase, EC 2.3.1.191
   UDP-3-O-(beta-hydroxymyristoyl)-D-glucosamine + HMA => H+ + UDP-2,3-bis(3-hydroxytetradecanoyl)glucosamine + ACP  (heterocyst cytoplasm)
   Genes: A3776_RS03680

14. UDP-2,3-bis(3-hydroxytetradecanoyl)glucosamine:2,3-bis-(3-hydroxytetradecanoyl)-alpha-D-glucosaminyl-1-phosphate 2,3-bis(3-hydroxytetradecanoyl)-glucosaminyltransferase, EC 2.4.1.182
   UDP-2,3-bis(3-hydroxytetradecanoyl)glucosamine + Lipid X => UDP + Lipid A disaccharide  (heterocyst cytoplasm)
   Genes: A3776_RS07360 or A3776_RS10510

15. UDP-2,3-bis(3-hydroxytetradecanoyl)glucosamine diphosphatase, EC 3.6.1.54
   H2O + UDP-2,3-bis(3-hydroxytetradecanoyl)glucosamine => 2 H+ + UMP + Lipid X  (heterocyst cytoplasm)
   Genes: unknown gene

16. heptosyltransferase II (LPS core synthesis), EC 2.-.-.-
   ADP-L-glycero-D-manno-heptose + heptosyl-kdo2-lipidA <=> ADP + heptosyl-heptosyl-kdo2-lipidA  (heterocyst cytoplasm)
   Genes: A3776_RS13025

Genes: A3776_RS03570, A3776_RS10495, A3776_RS07360, A3776_RS10510, A3776_RS03680, A3776_RS10505, A3776_RS10155, A3776_RS10630, A3776_RS13025

Subsystem: Lipopolysaccharide biosynthesis